One subsystem of Path2Models BMID000000140772, a genome-scale metabolic model of Salmonella newport (strain SL254): 27 reactions and 25 genes.
The model assigns no subsystems; reactions are grouped by the KEGG pathway of their KEGG reaction, so a group may be only a fragment of its pathway. Arrows are two-way because the pipeline did not curate directions.

1. 5,10-Methylenetetrahydrofolate:dUMP C-methyltransferase, EC 2.1.1.45
   (6R)-5,10-methylenetetrahydrofolate + dUMP <=> dTMP + dihydrofolate(2-)  (intracellular)
   Genes: SNSL254_A3228 or MetaCyc_GH9O_3723_MONOMER

2. 5,6,7,8-tetrahydrofolate:NAD+ oxidoreductase, EC 1.5.1.3
   H(+) + NADH(2-) + dihydrofolate(2-) <=> (6S)-5,6,7,8-tetrahydrofolate + NAD(+)  (intracellular)
   Genes: SNSL254_A0092

3. dihydrofolate:NAD+ oxidoreductase, EC 1.5.1.3
   H(+) + NADH(2-) + folate <=> dihydrofolate(2-) + NAD(+)  (intracellular)
   Genes: SNSL254_A0092

4. 5,6,7,8-tetrahydrofolate:NADP+ oxidoreductase, EC 1.5.1.3
   H(+) + dihydrofolate(2-) + NADPH <=> NADP(+) + (6S)-5,6,7,8-tetrahydrofolate  (intracellular)
   Genes: SNSL254_A0092 or MetaCyc_GH9O_111_MONOMER

5. dihydrofolate:NADP+ oxidoreductase, EC 1.5.1.3
   H(+) + NADPH + folate <=> dihydrofolate(2-) + NADP(+)  (intracellular)
   Genes: SNSL254_A0092

6. 5-methyltetrahydrofolate:NADP+ oxidoreductase, EC 1.5.1.20, 1.7.99.5
   H(+) + (6R)-5,10-methylenetetrahydrofolate + NADPH <=> 5-methyltetrahydrofolate(2-) + NADP(+)  (intracellular)
   Genes: SNSL254_A4437

7. 5-Methyltetrahydrofolate:L-homocysteine S-methyltransferase, EC 2.1.1.13, 2.1.1.14
   L-methionine zwitterion + (6S)-5,6,7,8-tetrahydrofolate <=> homocysteine zwitterion + 5-methyltetrahydrofolate(2-)  (intracellular)
   Genes: SNSL254_A4526 or SNSL254_A4244 or MetaCyc_GH9O_5171_MONOMER

8. 5-methyltetrahydrofolate:NAD+ oxidoreductase, EC 1.5.1.20
   H(+) + NADH(2-) + (6R)-5,10-methylenetetrahydrofolate <=> 5-methyltetrahydrofolate(2-) + NAD(+)  (intracellular)
   Genes: SNSL254_A4437 or MetaCyc_GH9O_5077_MONOMER

9. 5-methyltetrahydrofolate:ferredoxin oxidoreductase, EC 1.5.7.1
   2 H(+) + 2 reduced ferredoxin + (6R)-5,10-methylenetetrahydrofolate <=> 2 oxidized ferredoxin + 5-methyltetrahydrofolate(2-)  (intracellular)
   Genes: SNSL254_A4437 or MetaCyc_GH9O_5077_MONOMER

10. Trimethylsulfonium:tetrahydrofolate N-methyltransferase, EC 2.1.1.19
   H(+) + 5-methyltetrahydrofolate(2-) + dimethyl sulfide <=> trimethylsulfonium + (6S)-5,6,7,8-tetrahydrofolate  (intracellular)

11. 10-Formyltetrahydrofolate:5'-phosphoribosylglycinamide formyltransferase, EC 2.1.2.2
   H(+) + N(2)-formyl-N(1)-(5-phospho-D-ribosyl)glycinamide(2-) + (6S)-5,6,7,8-tetrahydrofolate <=> 10-formyltetrahydrofolate(2-) + N(1)-(5-phospho-D-ribosyl)glycinamide(1-)  (intracellular)
   Genes: SNSL254_A2042 or SNSL254_A2696 or SNSL254_A4509 or MetaCyc_GH9O_442_MONOMER

12. 10-Formyltetrahydrofolate:5'-phosphoribosyl-5-amino-4-imidazolecarboxamide formyltransferase, EC 2.1.2.3
   10-formyltetrahydrofolate(2-) + 5-amino-1-(5-phospho-D-ribosyl)imidazole-4-carboxamide(2-) <=> 5-formamido-1-(5-phospho-D-ribosyl)imidazole-4-carboxamide(2-) + (6S)-5,6,7,8-tetrahydrofolate  (intracellular)
   Genes: SNSL254_A4509 or SNSL254_A2042 or SNSL254_A2696 or MetaCyc_GH9O_5155_MONOMER

13. 5,10-Methylenetetrahydrofolate:glycine hydroxymethyltransferase, EC 2.1.2.1
   (6R)-5,10-methylenetetrahydrofolate + H2O + glycine <=> L-serine + (6S)-5,6,7,8-tetrahydrofolate  (intracellular)
   Genes: SNSL254_A2755 or SNSL254_A3290 or MetaCyc_GH9O_373_MONOMER or MetaCyc_GH9O_2587_MONOMER

14. S-aminomethyldihydrolipoylprotein:(6S)-tetrahydrofolate aminomethyltransferase (ammonia-forming), EC 2.1.2.10
   NH4(+) + dihydrolipoylprotein + (6R)-5,10-methylenetetrahydrofolate <=> (6S)-5,6,7,8-tetrahydrofolate + S(8)-aminomethyldihydrolipoylprotein  (intracellular)
   Genes: SNSL254_A3290 or SNSL254_A2755

15. 10-Formyltetrahydrofolate amidohydrolase, EC 3.5.1.10
   H2O + 10-formyltetrahydrofolate(2-) <=> H(+) + formate + (6S)-5,6,7,8-tetrahydrofolate  (intracellular)
   Genes: SNSL254_A1883 or MetaCyc_GH9O_1482_MONOMER

16. Formate:tetrahydrofolate ligase (ADP-forming), EC 3.5.4.9, 6.3.4.3
   ATP + formate + (6S)-5,6,7,8-tetrahydrofolate <=> 10-formyltetrahydrofolate(2-) + ADP + phosphate  (intracellular)
   Genes: SNSL254_A2042 or SNSL254_A2696 or SNSL254_A4509 or MetaCyc_GH9O_3015_MONOMER

17. 5,10-Methenyltetrahydrofolate 5-hydrolase (decyclizing), EC 3.5.4.9, 6.3.4.3
   H2O + (6R)-5,10-methenyltetrahydrofolate <=> H(+) + 10-formyltetrahydrofolate(2-)  (intracellular)
   Genes: SNSL254_A0595 or MetaCyc_GH9O_3015_MONOMER

18. 10-Formyltetrahydrofolate:L-methionyl-tRNA N-formyltransferase, EC 2.1.2.9
   (6S)-5,6,7,8-tetrahydrofolate + N-formylmethionyl-tRNA(fMet) <=> 10-formyltetrahydrofolate(2-) + Met-tRNA(Met)  (intracellular)
   Genes: SNSL254_A3676

19. R04326, EC 2.1.2.2
   H2O + N(1)-(5-phospho-D-ribosyl)glycinamide(1-) + (6R)-5,10-methenyltetrahydrofolate <=> 2 H(+) + N(2)-formyl-N(1)-(5-phospho-D-ribosyl)glycinamide(2-) + (6S)-5,6,7,8-tetrahydrofolate  (intracellular)
   Genes: SNSL254_A2042 or SNSL254_A2696

20. 5,6,7,8-tetrahydrofolate:NAD+ oxidoreductase, EC 1.5.1.3
   2 H(+) + 2 NADH(2-) + folate <=> (6S)-5,6,7,8-tetrahydrofolate + 2 NAD(+)  (intracellular)
   Genes: SNSL254_A0092

21. 5,10-methylenetetrahydrofolate:NAD+ oxidoreductase, EC 1.5.1.15, 1.5.1.5
   (6R)-5,10-methylenetetrahydrofolate + NAD(+) <=> NADH(2-) + (6R)-5,10-methenyltetrahydrofolate  (intracellular)
   Genes: SNSL254_A0595 or MetaCyc_GH9O_3015_MONOMER

22. 5,10-methylenetetrahydrofolate:NADP+ oxidoreductase, EC 1.5.1.5
   (6R)-5,10-methylenetetrahydrofolate + NADP(+) <=> (6R)-5,10-methenyltetrahydrofolate + NADPH  (intracellular)
   Genes: SNSL254_A0595 or MetaCyc_GH9O_3015_MONOMER

23. 5-Formyltetrahydrofolate cyclo-ligase (ADP-forming), EC 6.3.3.2
   H(+) + ATP + 5-Formyltetrahydrofolate <=> H(+) + (6R)-5,10-methenyltetrahydrofolate + ADP + phosphate  (intracellular)
   Genes: SNSL254_A3298

24. S-Aminomethyldihydrolipoylprotein:(6S)-tetrahydrofolate aminomethyltransferase (ammonia-forming), EC 2.1.2.10
   H2O + (6R)-5,10-methenyltetrahydrofolate <=> H(+) + 5-Formyltetrahydrofolate  (intracellular)
   Genes: SNSL254_A3290

25. 5,6,7,8-tetrahydrofolate:NADP+ oxidoreductase, EC 1.5.1.3
   2 H(+) + 2 NADPH + folate <=> 2 NADP(+) + (6S)-5,6,7,8-tetrahydrofolate  (intracellular)
   Genes: SNSL254_A0092

26. 5-Formiminotetrahydrofolate:L-glutamate N-formiminotransferase, EC 2.1.2.5, 4.3.1.4
   L-glutamate + 5-formimidoyltetrahydrofolate(2-) <=> N-formimidoyl-L-glutamate(1-) + (6S)-5,6,7,8-tetrahydrofolate  (intracellular)
   Genes: SNSL254_A0852

27. 5,10-Methylenetetrahydrofolate:D-alanine 2-hydroxymethyltransferase, EC 2.1.2.7
   D-alanine zwitterion + (6R)-5,10-methylenetetrahydrofolate + H2O <=> 2-methylserine zwitterion + (6S)-5,6,7,8-tetrahydrofolate  (intracellular)
   Genes: SNSL254_A2755 or SNSL254_A3290

Genes: SNSL254_A2042, SNSL254_A2696, SNSL254_A4509, MetaCyc_GH9O_442_MONOMER, MetaCyc_GH9O_5155_MONOMER, SNSL254_A3228, MetaCyc_GH9O_3723_MONOMER, SNSL254_A2755, SNSL254_A3290, MetaCyc_GH9O_373_MONOMER, MetaCyc_GH9O_2587_MONOMER, SNSL254_A4526, SNSL254_A4244, MetaCyc_GH9O_5171_MONOMER, SNSL254_A1883, MetaCyc_GH9O_1482_MONOMER, SNSL254_A0092, MetaCyc_GH9O_111_MONOMER, SNSL254_A4437, MetaCyc_GH9O_5077_MONOMER, SNSL254_A0595, MetaCyc_GH9O_3015_MONOMER, SNSL254_A3298, SNSL254_A3676, SNSL254_A0852

Subsystem: One carbon pool by folate